Aromatic Acid Breakdown in an organism or community that the file does not name
Subsystem of SRR9219868.asm1 (Gibbons-Lab/2021_microbiome_course_data), a genome-scale metabolic model of an organism or community that the file does not name. It holds 4 reactions and 7 genes.
The model file names no subsystems; reactions are grouped by the subsystem or pathway that their identifiers have in BiGG, VMH, KEGG or MetaCyc, so a group may be only a fragment of its pathway.

- 3 Hydroxyphenylacetic acid C8H8O3 [periplasm] + H+ [periplasm] → 3 Hydroxyphenylacetic acid C8H8O3 [cytosol] + H+ [cytosol]. HPA permease, encoded by k141_105_42.
- 3 Hydroxyphenylacetic acid C8H8O3 + H+ + NADH + O2 → 3-4-Dihydroxyphenylacetate + H2O + NAD+ in the cytosol. HPA monooxygenase (EC 1.14.13.3, 1.14.14.9), encoded by k141_213_128.
- 5-Carboxy-2-oxohept-3-enedioate + H+ → 2-Hydroxyhepta-2-4-dienedioate + CO2 in the cytosol. OPET decarboxylase, encoded by k141_21_11.
- Phenylacetic acid [extracellular space] ⇌ Phenylacetic acid [periplasm]. Phenylacetic acid transport via outer membrane porin, encoded by k141_105_25 or k141_153_21 or k141_242_1 or k141_260_20.